tRNA processing in an organism or community that the file does not name
Subsystem of output_orthofinder_from_IAI1 (PaulineGHG/aucomana), a genome-scale metabolic model of an organism or community that the file does not name. It holds 8 reactions and 5 genes.

1. ribonuclease II (RXN0-4222)
   a tRNA precursor with a 5' extension and a long 3' trailer + H2O → a tRNA precursor with a 5' extension + a ribonucleoside 5'-monophosphate  (cytosol)
   Genes: (c2812) or (c1757)

2. protein C5 component of RNase P (RXN0-6480)
   a tRNA precursor with a 5' extension + H2O → an uncharged tRNA + a tRNA fragment  (cytosol)
   Genes: c4628

3. ribonuclease II (RXN0-6479)
   a tRNA precursor with a 5' extension and a long 3' trailer + H2O → a tRNA precursor with a 5' extension and a short 3' extension + a nucleoside 5'-monophosphate  (cytosol)
   Genes: c1757

4. protein C5 component of RNase P (3.1.26.5-RXN)
   a tRNA precursor with a 5' extension and a short 3' extension + H2O → a tRNA precursor with a short 3' extension + a tRNA fragment  (cytosol)
   Genes: c4628

5. ribonuclease PH (RXN0-6482)
   a tRNA precursor with a short 3' extension + phosphate → an uncharged tRNA + a ribonucleoside diphosphate  (cytosol)
   Genes: c4467

6. ribonuclease D (RXN0-6484)
   a tRNA precursor with a short 3' extension → an uncharged tRNA + a nucleoside 5'-monophosphate  (cytosol)
   Genes: c2208

7. ribonuclease PH (RXN0-6481)
   a tRNA precursor with a 5' extension and a short 3' extension + phosphate → a tRNA precursor with a 5' extension + a ribonucleoside diphosphate  (cytosol)
   Genes: c4467

8. ribonuclease D (RXN0-6483)
   a tRNA precursor with a 5' extension and a short 3' extension → a tRNA precursor with a 5' extension + a ribonucleoside 5'-monophosphate  (cytosol)
   Genes: c2208